One subsystem of Path2Models BMID000000140436, a genome-scale metabolic model of Brachyspira murdochii (strain ATCC 51284 / DSM 12563 / 56-150): 26 reactions and 36 genes.
The model assigns no subsystems; reactions are grouped by the KEGG pathway of their KEGG reaction, so a group may be only a fragment of its pathway. Arrows are two-way because the pipeline did not curate directions.

1. D-fructose-1,6-bisphosphate D-glyceraldehyde-3-phosphate-lyase (glycerone-phosphate-forming), EC 4.1.2.13
   D-fructofuranose 1,6-bisphosphate(4-) ⇌ D-glyceraldehyde 3-phosphate + glycerone phosphate  (intracellular)
   Genes: Bmur_2822 or MetaCyc_GHIV_2864_MONOMER

2. ATP:glycerone phosphotransferase, EC 2.7.1.29
   H(+) + ADP + glycerone phosphate ⇌ ATP + glycerone  (intracellular)
   Genes: Bmur_2200 or Bmur_2201 or MetaCyc_GHIV_2234_MONOMER or MetaCyc_GHIV_2235_MONOMER

3. ATP:D-fructose-6-phosphate 1-phosphotransferase, EC 2.7.1.11
   H(+) + D-fructofuranose 1,6-bisphosphate(4-) + ADP ⇌ ATP + beta-D-fructofuranose 6-phosphate(2-)  (intracellular)
   Genes: Bmur_2362 or Bmur_1527 or MetaCyc_GHIV_2396_MONOMER

4. D-Fructose-1,6-bisphosphate 1-phosphohydrolase, EC 3.1.3.11
   H2O + D-fructofuranose 1,6-bisphosphate(4-) ⇌ beta-D-fructofuranose 6-phosphate(2-) + phosphate  (intracellular)
   Genes: Bmur_1527 or Bmur_2362 or MetaCyc_GHIV_1548_MONOMER

5. O-phospho-L-serine phosphohydrolase, EC 3.1.3.2, 3.1.3.26, 3.1.3.3, 3.1.3.8
   H2O + O-phospho-L-serine ⇌ L-serine + phosphate  (intracellular)
   Genes: Bmur_2695 or MetaCyc_GHIV_2737_MONOMER

6. 5,10-Methylenetetrahydrofolate:glycine hydroxymethyltransferase, EC 2.1.2.1
   (6R)-5,10-methylenetetrahydrofolate + H2O + glycine ⇌ L-serine + (6S)-5,6,7,8-tetrahydrofolate  (intracellular)
   Genes: Bmur_2311 or MetaCyc_GHIV_2345_MONOMER

7. 5,10-methylenetetrahydromethanopterin:glycine hydroxymethyltransferase, EC 2.1.2.-, 2.1.2.1
   H2O + glycine + 5,10-methylenetetrahydromethanopterin(3-) ⇌ L-serine + 5,6,7,8-tetrahydromethanopterin(3-)  (intracellular)
   Genes: Bmur_2311

8. carbon monoxide dehydrogenase/acetyl-CoA synthase (CODH/ACS), EC 1.2.7.4, 1.2.99.2, 2.1.1.245, 2.3.1.-, 2.3.1.169
   H(+) + acetyl-CoA(4-) + 5,6,7,8-tetrahydromethanopterin(3-) ⇌ CoA + 5-methyl-5,6,7,8-tetrahydromethanopterin + carbon monoxide(1+)  (intracellular)
   Genes: Bmur_2647

9. carbon-monoxide,water:ferredoxin oxidoreductase, EC 1.2.7.4
   CO(2) + reduced ferredoxin ⇌ oxidized ferredoxin + H2O + carbon monoxide(1+)  (intracellular)
   Genes: Bmur_2647

10. pyruvate:ferredoxin 2-oxidoreductase (CoA-acetylating), EC 1.2.7.-, 1.2.7.1
   H(+) + CO(2) + reduced ferredoxin + acetyl-CoA(4-) ⇌ CoA + oxidized ferredoxin + pyruvate  (intracellular)
   Genes: Bmur_1768 or Bmur_1769 or MetaCyc_GHIV_1633_MONOMER or MetaCyc_GHIV_1798_MONOMER

11. ATP:pyruvate,water phosphotransferase, EC 2.7.9.2
   H2O + pyruvate + ATP ⇌ 2 H(+) + AMP + phosphoenolpyruvate + phosphate  (intracellular)
   Genes: Bmur_0462

12. 2-phospho-D-glycerate hydro-lyase (phosphoenolpyruvate-forming), EC 4.2.1.11
   H2O + phosphoenolpyruvate ⇌ 2-phospho-D-glycerate  (intracellular)
   Genes: Bmur_1402 or MetaCyc_GHIV_1422_MONOMER

13. 2-Phospho-D-glycerate 2,3-phosphomutase, EC 5.4.2.1, 5.4.2.4
   3-phospho-D-glycerate ⇌ 2-phospho-D-glycerate  (intracellular)
   Genes: Bmur_1403 or MetaCyc_GHIV_1853_MONOMER

14. phosphate:oxaloacetate carboxy-lyase (adding phosphate;phosphoenolpyruvate-forming), EC 4.1.1.31
   H(+) + oxaloacetate + phosphate ⇌ CO(2) + H2O + phosphoenolpyruvate  (intracellular)
   Genes: Bmur_2479

15. L-Serine:glyoxylate aminotransferase, EC 2.6.1.45
   L-serine + glyoxylate ⇌ glycine + 3-hydroxypyruvate  (intracellular)
   Genes: Bmur_2311

16. D-Glycerate:NAD+ 2-oxidoreductase, EC 1.1.1.26, 1.1.1.29, 1.1.1.79, 1.1.1.81
   H(+) + NADH(2-) + 3-hydroxypyruvate ⇌ D-glycerate + NAD(+)  (intracellular)
   Genes: Bmur_1725

17. 3-Phospho-D-glycerate:NAD+ 2-oxidoreductase, EC 1.1.1.95
   H(+) + NADH(2-) + 3-phospho-hydroxypyruvate ⇌ 3-phospho-D-glycerate + NAD(+)  (intracellular)
   Genes: Bmur_2694 or MetaCyc_GHIV_2736_MONOMER

18. methanol:NAD+ oxidoreductase, EC 1.1.1.244
   H(+) + NADH(2-) + formaldehyde ⇌ methanol + NAD(+)  (intracellular)
   Genes: Bmur_0518

19. Methanol:oxygen oxidereductase, EC 1.1.3.13
   hydrogen peroxide + formaldehyde ⇌ methanol + dioxygen  (intracellular)
   Genes: Bmur_0518

20. methanol:ferricytochrome-c oxidoreductase, EC 1.1.2.7
   2 H(+) + 2 ferrocytochrome c + formaldehyde ⇌ methanol + 2 ferricytochrome c  (intracellular)
   Genes: Bmur_0518

21. (S)-malate:NAD+ oxidoreductase, EC 1.1.1.299, 1.1.1.37, 1.1.1.38
   H(+) + NADH(2-) + oxaloacetate ⇌ NAD(+) + (S)-malate  (intracellular)
   Genes: MetaCyc_GHIV_1526_MONOMER

22. acetyl-CoA:phosphate acetyltransferase, EC 2.3.1.8
   CoA + acetyl phosphate(2-) ⇌ acetyl-CoA(4-) + phosphate  (intracellular)
   Genes: Bmur_0414 or MetaCyc_GHIV_421_MONOMER

23. Acetate:CoA ligase (AMP-forming), EC 6.2.1.1
   diphosphate(3-) + AMP + acetyl-CoA(4-) ⇌ CoA + acetate + ATP  (intracellular)

24. ATP:acetate phosphotransferase, EC 2.7.2.1, 2.7.2.15
   acetyl phosphate(2-) + ADP ⇌ acetate + ATP  (intracellular)
   Genes: Bmur_0270 or MetaCyc_GHIV_276_MONOMER

25. 3-Phosphoserine:2-oxoglutarate aminotransferase, EC 2.6.1.52
   2-oxoglutarate + O-phospho-L-serine ⇌ 3-phospho-hydroxypyruvate + L-glutamate  (intracellular)
   Genes: MetaCyc_GHIV_2735_MONOMER

26. Hydrogen:Coenzyme F420 oxidoreductase, EC 1.12.98.1
   H(+) + reduced coenzyme F420 ⇌ H(+) + coenzyme gamma-F420-2(4-) + H2  (intracellular)
   Genes: MetaCyc_GHIV_143_MONOMER

Subsystem: Methane metabolism